E. coli iJR904 (bioasp/meneco-pp): Purine and Pyrimidine Biosynthesis
Organism: an organism or community that the file does not name
15 reactions.
The model file names no subsystems; reactions are grouped by the subsystem or pathway that their identifiers have in BiGG, VMH, KEGG or MetaCyc, so a group may be only a fragment of its pathway.

1. Adenylosuccinate lyase, EC 4.3.2.2
   (S)-2-[5-Amino-1-(5-phospho-D-ribosyl)imidazole-4-carboxamido]succinate <=> 5-Amino-1-(5-Phospho-D-ribosyl)imidazole-4-carboxamide + Fumarate  (cytosol)

2. Phosphoribosylaminoimidazolecarboxamide formyltransferase, EC 2.1.2.3
   10-Formyltetrahydrofolate + 5-Amino-1-(5-Phospho-D-ribosyl)imidazole-4-carboxamide <=> 5,6,7,8-Tetrahydrofolate + 5-Formamido-1-(5-phospho-D-ribosyl)imidazole-4-carboxamide  (cytosol)

3. IMP cyclohydrolase, EC 2.1.2.3, 3.5.4.10
   H2O + IMP C10H11N4O8P <=> 5-Formamido-1-(5-phospho-D-ribosyl)imidazole-4-carboxamide  (cytosol)

4. Aspartate carbamoyltransferase, EC 2.1.3.2
   asp-L + Carbamoyl phosphate => H+ + Phosphate + N-Carbamoyl-L-aspartate  (cytosol)

5. CTP synthase (glutamine), EC 6.3.4.2
   ATP C10H12N5O13P3 + gln-L + H2O + UTP C9H11N2O15P3 => ADP C10H12N5O10P2 + 2 H+ + glu-L + CTP C9H12N3O14P3 + Phosphate  (cytosol)

6. Dihydroorotic acid (menaquinone-8)
   (S)-Dihydroorotate + Menaquinone 8 => Menaquinol 8 + Orotate C5H3N2O4  (cytosol)

7. Orotate phosphoribosyltransferase, EC 2.4.2.10
   Orotidine 5'-phosphate + Diphosphate <=> Orotate C5H3N2O4 + 5-Phospho-alpha-D-ribose 1-diphosphate  (cytosol)

8. Glutamine phosphoribosyldiphosphate amidotransferase, EC 2.4.2.14
   gln-L + H2O + 5-Phospho-alpha-D-ribose 1-diphosphate => glu-L + Diphosphate + 5-Phospho-beta-D-ribosylamine  (cytosol)

9. GAR transformylase-T, EC 2.1.2, 2.1.2.-
   ATP C10H12N5O13P3 + Formate + N1-(5-Phospho-D-ribosyl)glycinamide => N2-Formyl-N1-(5-phospho-D-ribosyl)glycinamide + ADP C10H12N5O10P2 + H+ + Phosphate  (cytosol)

10. GMP reductase, EC 1.7.1.7
   GMP C10H12N5O8P + 2 H+ + Nicotinamide adenine dinucleotide phosphate - reduced => IMP C10H11N4O8P + Nicotinamide adenine dinucleotide phosphate + Ammonium  (cytosol)

11. Adenylosuccinate synthase, EC 6.3.4.4
   asp-L + GTP C10H12N5O14P3 + IMP C10H11N4O8P => 2 H+ + Phosphate + N6-(1,2-Dicarboxyethyl)-AMP + GDP C10H12N5O11P2  (cytosol)

12. IMP dehydrogenase, EC 1.1.1.205
   H2O + IMP C10H11N4O8P + Nicotinamide adenine dinucleotide => H+ + Xanthosine 5'-phosphate + Nicotinamide adenine dinucleotide - reduced  (cytosol)

13. Orotidine-5'-phosphate decarboxylase, EC 4.1.1.23
   H+ + Orotidine 5'-phosphate => CO2 + UMP C9H11N2O9P  (cytosol)

14. Phosphoribosylaminoimidazole synthase, EC 6.3.3.1
   ATP C10H12N5O13P3 + 2-(Formamido)-N1-(5-phospho-D-ribosyl)acetamidine => ADP C10H12N5O10P2 + 2 H+ + Phosphate + 5-amino-1-(5-phospho-D-ribosyl)imidazole  (cytosol)

15. Phosphoribosylaminoimidazole carboxylase, EC 6.3.4.18
   5-amino-1-(5-phospho-D-ribosyl)imidazole + ATP C10H12N5O13P3 + Bicarbonate => ADP C10H12N5O10P2 + H+ + Phosphate + 5-phosphoribosyl-5-carboxyaminoimidazole  (cytosol)